Atrazine degradation in Latilactobacillus sakei subsp. sakei DSM 20017 = JCM 1157
Subsystem of Lactobacillus sakei subsp. sakei DSM 20017 = JCM 1157 (Tjmoutinho/Lactobacillus), a genome-scale metabolic model of Latilactobacillus sakei subsp. sakei DSM 20017 = JCM 1157. It holds 4 reactions and 3 genes.
The model file names no subsystems; reactions are grouped by the subsystem or pathway that their identifiers have in BiGG, VMH, KEGG or MetaCyc, so a group may be only a fragment of its pathway.

1. rxn04779 (rxn04779_c), EC 3.5.4.-
   H2O + H+ + Cyromazine <=> NH3 + N-Cyclopropylammeline  (cytosol)
   Genes: 1423833_._3_._peg_._520

2. rxn04780 (rxn04780_c), EC 3.5.4.-
   H2O + H+ + N-Cyclopropylammeline <=> NH3 + N-Cyclopropylammelide  (cytosol)
   Genes: 1423833_._3_._peg_._520

3. rxn04781 (rxn04781_c), EC 3.5.4.-
   H2O + H+ + N-Cyclopropylammelide <=> Cyanuric acid + Cyclopropylamine  (cytosol)
   Genes: 1423833_._3_._peg_._520

4. biuret amidohydrolase (rxn03849_c), EC 3.5.1.84
   H2O + Biuret <=> NH3 + Allophanate  (cytosol)
   Genes: 1423833_._3_._peg_._1109 or 1423833_._3_._peg_._537

Genes: 1423833_._3_._peg_._520, 1423833_._3_._peg_._1109, 1423833_._3_._peg_._537